ketolysis in an organism or community that the file does not name
Subsystem of CFT073 (PaulineGHG/aucomana), a genome-scale metabolic model of an organism or community that the file does not name. It holds 3 reactions and 7 genes.

1. (R)-3-Hydroxybutanoate:NAD+ oxidoreductase (3-HYDROXYBUTYRATE-DEHYDROGENASE-RXN)
   (R)-3-hydroxybutanoate + NAD+ <=> acetoacetate + NADH + H+  (cytosol)
   Genes: c1187

2. Succinyl-CoA:3-oxo-acid CoA-transferase (RXNI-2)
   succinyl-CoA + acetoacetate <=> succinate + acetoacetyl-CoA  (cytosol)
   Genes: (c2764) or (c2765)

3. Probable acetyl-CoA acetyltransferase (ACETYL-COA-ACETYLTRANSFER-RXN)
   2 acetyl-CoA <=> CoA + acetoacetyl-CoA  (cytosol)
   Genes: (c4792) or (c2767) or (c2887) or (c3441)

Genes: c1187, c4792, c2767, c2887, c3441, c2764, c2765